A KEGG organism pathway
Organism: Mycoplasmoides genitalium M2321 (Prokaryotes > Bacteria > Mycoplasmatota > Mycoplasmoides)
The steps and any description are KEGG's general ones. This genome's genes are matched to them by orthology.
Only part of this genome's gene assignments is listed here.

Reactions:
  Enzyme N6-(dihydrolipoyl)lysine => Enzyme N6-(lipoyl)lysine. Enzyme N6-(dihydrolipoyl)lysine + NAD+ <=> Enzyme N6-(lipoyl)lysine + NADH + H+ (R07618, EC 1.8.1.4). Catalysed by dihydrolipoyl dehydrogenase: CM9_01615.

This pathway is Lysine degradation - Mycoplasmoides genitalium M2321.
KEGG pathway mgc00310
Class: Metabolism > Amino acid metabolism
